A KEGG organism pathway
Organism: Mycolicibacterium chitae (Prokaryotes > Bacteria > Actinomycetota > Mycolicibacterium)
Derived from the reference map by orthology, which does not show that the pathway is active here.

## Reaction sequence 1
(1) Acetyl-[acyl-carrier protein] + Malonyl-[acyl-carrier protein] => Acetoacetyl-[acp]. Acetyl-[acyl-carrier protein] + Malonyl-[acyl-carrier protein] <=> Acetoacetyl-[acp] + CO2 + Acyl-carrier protein (R04355, EC 2.3.1.179, 2.3.1.-). Catalysed by 3-oxoacyl-[acyl-carrier-protein] synthase II: fabF-1 (MCHIJ_11790); fatty acid synthase, bacteria type: MCHIJ_29780.
(2) Acetoacetyl-[acp] => (3R)-3-Hydroxybutanoyl-[acyl-carrier protein]. (3R)-3-Hydroxybutanoyl-[acyl-carrier protein] + NADP+ <=> Acetoacetyl-[acp] + NADPH + H+ (R04533, EC 1.1.1.100, 2.3.1.-). Catalysed by 3-oxoacyl-[acyl-carrier protein] reductase: MCHIJ_00140, MCHIJ_01800, MCHIJ_02250, MCHIJ_02300, fabG4 (MCHIJ_06920), MCHIJ_08690, MCHIJ_09360, MCHIJ_11800, MCHIJ_13670, MCHIJ_19480, fabG_4 (MCHIJ_20880), MCHIJ_21010, MCHIJ_23200, MCHIJ_27750, MCHIJ_27820, MCHIJ_28870, MCHIJ_44350, MCHIJ_51040, MCHIJ_52550; fatty acid synthase, bacteria type: MCHIJ_29780.
(3) (3R)-3-Hydroxybutanoyl-[acyl-carrier protein] => But-2-enoyl-[acyl-carrier protein]. (3R)-3-Hydroxybutanoyl-[acyl-carrier protein] <=> But-2-enoyl-[acyl-carrier protein] + H2O (R04428, EC 2.3.1.-). Catalysed by fatty acid synthase, bacteria type: MCHIJ_29780.
(4) But-2-enoyl-[acyl-carrier protein] => Butyryl-[acp]. Butyryl-[acp] + NAD+ <=> But-2-enoyl-[acyl-carrier protein] + NADH + H+ (R04429, EC 2.3.1.-). Catalysed by fatty acid synthase, bacteria type: MCHIJ_29780.
(5) Butyryl-[acp] + Malonyl-[acyl-carrier protein] => 3-Oxohexanoyl-[acp]. Butyryl-[acp] + Malonyl-[acyl-carrier protein] <=> 3-Oxohexanoyl-[acp] + CO2 + Acyl-carrier protein (R04952, EC 2.3.1.179, 2.3.1.-). Catalysed by 3-oxoacyl-[acyl-carrier-protein] synthase II: fabF-1; fatty acid synthase, bacteria type: MCHIJ_29780.
(6) 3-Oxohexanoyl-[acp] => (3R)-3-Hydroxyhexanoyl-[acyl-carrier protein]. (3R)-3-Hydroxyhexanoyl-[acyl-carrier protein] + NADP+ <=> 3-Oxohexanoyl-[acp] + NADPH + H+ (R04953, EC 1.1.1.100, 2.3.1.-). Catalysed by 3-oxoacyl-[acyl-carrier protein] reductase: MCHIJ_00140, MCHIJ_01800, MCHIJ_02250, MCHIJ_02300, fabG4, MCHIJ_08690, MCHIJ_09360, MCHIJ_11800, MCHIJ_13670, MCHIJ_19480, fabG_4, MCHIJ_21010, MCHIJ_23200, MCHIJ_27750, MCHIJ_27820, MCHIJ_28870, MCHIJ_44350, MCHIJ_51040, MCHIJ_52550; fatty acid synthase, bacteria type: MCHIJ_29780.
(7) (3R)-3-Hydroxyhexanoyl-[acyl-carrier protein] => trans-Hex-2-enoyl-[acp]. (3R)-3-Hydroxyhexanoyl-[acyl-carrier protein] <=> trans-Hex-2-enoyl-[acp] + H2O (R04954, EC 2.3.1.-). Catalysed by fatty acid synthase, bacteria type: MCHIJ_29780.
(8) trans-Hex-2-enoyl-[acp] => Hexanoyl-[acp]. Hexanoyl-[acp] + NAD+ <=> trans-Hex-2-enoyl-[acp] + NADH + H+ (R04955, EC 2.3.1.-). Catalysed by fatty acid synthase, bacteria type: MCHIJ_29780.
(9) Hexanoyl-[acp] + Malonyl-[acyl-carrier protein] => 3-Oxooctanoyl-[acp]. Hexanoyl-[acp] + Malonyl-[acyl-carrier protein] <=> 3-Oxooctanoyl-[acp] + CO2 + Acyl-carrier protein (R04957, EC 2.3.1.179, 2.3.1.-). Catalysed by 3-oxoacyl-[acyl-carrier-protein] synthase II: fabF-1; fatty acid synthase, bacteria type: MCHIJ_29780.
(10) 3-Oxooctanoyl-[acp] => (3R)-3-Hydroxyoctanoyl-[acyl-carrier protein]. (3R)-3-Hydroxyoctanoyl-[acyl-carrier protein] + NADP+ <=> 3-Oxooctanoyl-[acp] + NADPH + H+ (R04536, EC 1.1.1.100, 2.3.1.-). Catalysed by 3-oxoacyl-[acyl-carrier protein] reductase: MCHIJ_00140, MCHIJ_01800, MCHIJ_02250, MCHIJ_02300, fabG4, MCHIJ_08690, MCHIJ_09360, MCHIJ_11800, MCHIJ_13670, MCHIJ_19480, fabG_4, MCHIJ_21010, MCHIJ_23200, MCHIJ_27750, MCHIJ_27820, MCHIJ_28870, MCHIJ_44350, MCHIJ_51040, MCHIJ_52550; fatty acid synthase, bacteria type: MCHIJ_29780.
(11) (3R)-3-Hydroxyoctanoyl-[acyl-carrier protein] => trans-Oct-2-enoyl-[acp]. (3R)-3-Hydroxyoctanoyl-[acyl-carrier protein] <=> trans-Oct-2-enoyl-[acp] + H2O (R04537, EC 2.3.1.-). Catalysed by fatty acid synthase, bacteria type: MCHIJ_29780.
(12) trans-Oct-2-enoyl-[acp] => Octanoyl-[acp]. Octanoyl-[acp] + NAD+ <=> trans-Oct-2-enoyl-[acp] + NADH + H+ (R04958, EC 2.3.1.-). Catalysed by fatty acid synthase, bacteria type: MCHIJ_29780.
(13) Octanoyl-[acp] + Malonyl-[acyl-carrier protein] => 3-Oxodecanoyl-[acp]. Octanoyl-[acp] + Malonyl-[acyl-carrier protein] <=> 3-Oxodecanoyl-[acp] + CO2 + Acyl-carrier protein (R04960, EC 2.3.1.179, 2.3.1.-). Catalysed by 3-oxoacyl-[acyl-carrier-protein] synthase II: fabF-1; fatty acid synthase, bacteria type: MCHIJ_29780.
(14) 3-Oxodecanoyl-[acp] => (3R)-3-Hydroxydecanoyl-[acyl-carrier protein]. (3R)-3-Hydroxydecanoyl-[acyl-carrier protein] + NADP+ <=> 3-Oxodecanoyl-[acp] + NADPH (R04534, EC 1.1.1.100, 2.3.1.-). Catalysed by 3-oxoacyl-[acyl-carrier protein] reductase: MCHIJ_00140, MCHIJ_01800, MCHIJ_02250, MCHIJ_02300, fabG4, MCHIJ_08690, MCHIJ_09360, MCHIJ_11800, MCHIJ_13670, MCHIJ_19480, fabG_4, MCHIJ_21010, MCHIJ_23200, MCHIJ_27750, MCHIJ_27820, MCHIJ_28870, MCHIJ_44350, MCHIJ_51040, MCHIJ_52550; fatty acid synthase, bacteria type: MCHIJ_29780.
(15) (3R)-3-Hydroxydecanoyl-[acyl-carrier protein] => trans-Dec-2-enoyl-[acp]. (3R)-3-Hydroxydecanoyl-[acyl-carrier protein] <=> trans-Dec-2-enoyl-[acp] + H2O (R04535, EC 2.3.1.-). Catalysed by fatty acid synthase, bacteria type: MCHIJ_29780.
(16) trans-Dec-2-enoyl-[acp] => Decanoyl-[acp]. Decanoyl-[acp] + NAD+ <=> trans-Dec-2-enoyl-[acp] + NADH + H+ (R04961, EC 2.3.1.-). Catalysed by fatty acid synthase, bacteria type: MCHIJ_29780.
(17) Decanoyl-[acp] + Malonyl-[acyl-carrier protein] => 3-Oxododecanoyl-[acp]. Decanoyl-[acp] + Malonyl-[acyl-carrier protein] <=> 3-Oxododecanoyl-[acp] + CO2 + Acyl-carrier protein (R04963, EC 2.3.1.179, 2.3.1.-). Catalysed by 3-oxoacyl-[acyl-carrier-protein] synthase II: fabF-1; fatty acid synthase, bacteria type: MCHIJ_29780.
(18) 3-Oxododecanoyl-[acp] => (3R)-3-Hydroxydodecanoyl-[acyl-carrier protein]. (3R)-3-Hydroxydodecanoyl-[acyl-carrier protein] + NADP+ <=> 3-Oxododecanoyl-[acp] + NADPH + H+ (R04964, EC 1.1.1.100, 2.3.1.-). Catalysed by 3-oxoacyl-[acyl-carrier protein] reductase: MCHIJ_00140, MCHIJ_01800, MCHIJ_02250, MCHIJ_02300, fabG4, MCHIJ_08690, MCHIJ_09360, MCHIJ_11800, MCHIJ_13670, MCHIJ_19480, fabG_4, MCHIJ_21010, MCHIJ_23200, MCHIJ_27750, MCHIJ_27820, MCHIJ_28870, MCHIJ_44350, MCHIJ_51040, MCHIJ_52550; fatty acid synthase, bacteria type: MCHIJ_29780.
(19) (3R)-3-Hydroxydodecanoyl-[acyl-carrier protein] => trans-Dodec-2-enoyl-[acp]. (3R)-3-Hydroxydodecanoyl-[acyl-carrier protein] <=> trans-Dodec-2-enoyl-[acp] + H2O (R04965, EC 2.3.1.-). Catalysed by fatty acid synthase, bacteria type: MCHIJ_29780.
(20) trans-Dodec-2-enoyl-[acp] => Dodecanoyl-[acyl-carrier protein]. Dodecanoyl-[acyl-carrier protein] + NAD+ <=> trans-Dodec-2-enoyl-[acp] + NADH + H+ (R04724, EC 2.3.1.-). Catalysed by fatty acid synthase, bacteria type: MCHIJ_29780.
(21) Dodecanoyl-[acyl-carrier protein] + Malonyl-[acyl-carrier protein] => 3-Oxotetradecanoyl-[acp]. Dodecanoyl-[acyl-carrier protein] + Malonyl-[acyl-carrier protein] <=> 3-Oxotetradecanoyl-[acp] + CO2 + Acyl-carrier protein (R04726, EC 2.3.1.179, 2.3.1.-). Catalysed by 3-oxoacyl-[acyl-carrier-protein] synthase II: fabF-1; fatty acid synthase, bacteria type: MCHIJ_29780.
(22) 3-Oxotetradecanoyl-[acp] => (3R)-3-Hydroxytetradecanoyl-[acyl-carrier protein]. (3R)-3-Hydroxytetradecanoyl-[acyl-carrier protein] + NADP+ <=> 3-Oxotetradecanoyl-[acp] + NADPH + H+ (R04566, EC 1.1.1.100, 2.3.1.-). Catalysed by 3-oxoacyl-[acyl-carrier protein] reductase: MCHIJ_00140, MCHIJ_01800, MCHIJ_02250, MCHIJ_02300, fabG4, MCHIJ_08690, MCHIJ_09360, MCHIJ_11800, MCHIJ_13670, MCHIJ_19480, fabG_4, MCHIJ_21010, MCHIJ_23200, MCHIJ_27750, MCHIJ_27820, MCHIJ_28870, MCHIJ_44350, MCHIJ_51040, MCHIJ_52550; fatty acid synthase, bacteria type: MCHIJ_29780.
(23) (3R)-3-Hydroxytetradecanoyl-[acyl-carrier protein] => trans-Tetradec-2-enoyl-[acp]. (3R)-3-Hydroxytetradecanoyl-[acyl-carrier protein] <=> trans-Tetradec-2-enoyl-[acp] + H2O (R04568, EC 2.3.1.-). Catalysed by fatty acid synthase, bacteria type: MCHIJ_29780.
(24) trans-Tetradec-2-enoyl-[acp] => Tetradecanoyl-[acp]. Tetradecanoyl-[acp] + NAD+ <=> trans-Tetradec-2-enoyl-[acp] + NADH + H+ (R04966, EC 2.3.1.-). Catalysed by fatty acid synthase, bacteria type: MCHIJ_29780.
(25) Tetradecanoyl-[acp] + Malonyl-[acyl-carrier protein] => 3-Oxohexadecanoyl-[acp]. Tetradecanoyl-[acp] + Malonyl-[acyl-carrier protein] <=> 3-Oxohexadecanoyl-[acp] + CO2 + Acyl-carrier protein (R04968, EC 2.3.1.179, 2.3.1.-). Catalysed by 3-oxoacyl-[acyl-carrier-protein] synthase II: fabF-1; fatty acid synthase, bacteria type: MCHIJ_29780.
(26) 3-Oxohexadecanoyl-[acp] => (3R)-3-Hydroxypalmitoyl-[acyl-carrier protein]. (3R)-3-Hydroxypalmitoyl-[acyl-carrier protein] + NADP+ <=> 3-Oxohexadecanoyl-[acp] + NADPH + H+ (R04543, EC 1.1.1.100, 2.3.1.-). Catalysed by 3-oxoacyl-[acyl-carrier protein] reductase: MCHIJ_00140, MCHIJ_01800, MCHIJ_02250, MCHIJ_02300, fabG4, MCHIJ_08690, MCHIJ_09360, MCHIJ_11800, MCHIJ_13670, MCHIJ_19480, fabG_4, MCHIJ_21010, MCHIJ_23200, MCHIJ_27750, MCHIJ_27820, MCHIJ_28870, MCHIJ_44350, MCHIJ_51040, MCHIJ_52550; fatty acid synthase, bacteria type: MCHIJ_29780.
(27) (3R)-3-Hydroxypalmitoyl-[acyl-carrier protein] => trans-Hexadec-2-enoyl-[acp]. (3R)-3-Hydroxypalmitoyl-[acyl-carrier protein] <=> trans-Hexadec-2-enoyl-[acp] + H2O (R04544, EC 2.3.1.-). Catalysed by fatty acid synthase, bacteria type: MCHIJ_29780.
(28) trans-Hexadec-2-enoyl-[acp] => Hexadecanoyl-[acp]. Hexadecanoyl-[acp] + NAD+ <=> trans-Hexadec-2-enoyl-[acp] + NADH + H+ (R04969, EC 2.3.1.-). Catalysed by fatty acid synthase, bacteria type: MCHIJ_29780.

## Reaction sequence 2
(1) Palmitoyl-CoA => trans-Hexadec-2-enoyl-CoA. Palmitoyl-CoA + FAD <=> trans-Hexadec-2-enoyl-CoA + FADH2 (R01279, EC 1.3.3.6, 1.3.8.7, 1.3.8.8). Catalysed by acyl-CoA oxidase: MCHIJ_31890; acyl-CoA dehydrogenase: MCHIJ_02260, MCHIJ_07130, MCHIJ_08230, fadE1 (MCHIJ_09300), MCHIJ_11840, MCHIJ_17120, fadE13 (MCHIJ_23630), MCHIJ_28860, MCHIJ_28900, MCHIJ_29480, MCHIJ_32390, acd_2 (MCHIJ_34070), MCHIJ_36480, MCHIJ_36990, MCHIJ_42980, MCHIJ_48080, MCHIJ_48150; long-chain-acyl-CoA dehydrogenase: fadE20 (MCHIJ_43850).
(2) trans-Hexadec-2-enoyl-CoA <=> (S)-3-Hydroxyhexadecanoyl-CoA. (S)-3-Hydroxyhexadecanoyl-CoA <=> trans-Hexadec-2-enoyl-CoA + H2O (R04738, EC 4.2.1.17). Catalysed by enoyl-CoA hydratase: echA5 (MCHIJ_01390), echA3 (MCHIJ_01710), echA1 (MCHIJ_07150), MCHIJ_10480, MCHIJ_17010, MCHIJ_19620, MCHIJ_20150, MCHIJ_20370, MCHIJ_20990, MCHIJ_22830, echA7 (MCHIJ_23590), echA8 (MCHIJ_25060), MCHIJ_25070, MCHIJ_25910, MCHIJ_28560, MCHIJ_30330, MCHIJ_41140, MCHIJ_42380, MCHIJ_44620, echA17 (MCHIJ_46410), MCHIJ_48390; 3-hydroxyacyl-CoA dehydrogenase / enoyl-CoA hydratase / 3-hydroxybutyryl-CoA epimerase: MCHIJ_02140, MCHIJ_22220, MCHIJ_36510, MCHIJ_37010.
(3) (S)-3-Hydroxyhexadecanoyl-CoA <=> 3-Oxopalmitoyl-CoA. (S)-3-Hydroxyhexadecanoyl-CoA + NAD+ <=> 3-Oxopalmitoyl-CoA + NADH + H+ (R04737, EC 1.1.1.35). Catalysed by 3-hydroxyacyl-CoA dehydrogenase: MCHIJ_08190, MCHIJ_23550; 3-hydroxyacyl-CoA dehydrogenase / enoyl-CoA hydratase / 3-hydroxybutyryl-CoA epimerase: MCHIJ_02140, MCHIJ_22220, MCHIJ_36510, MCHIJ_37010.
(4) 3-Oxopalmitoyl-CoA <=> Tetradecanoyl-CoA + Acetyl-CoA. Tetradecanoyl-CoA + Acetyl-CoA <=> CoA + 3-Oxopalmitoyl-CoA (R03991, EC 2.3.1.16). Catalysed by acetyl-CoA acyltransferase: MCHIJ_07070, ltp1_2 (MCHIJ_11430), MCHIJ_25850, MCHIJ_28890.
(5) Tetradecanoyl-CoA => trans-Tetradec-2-enoyl-CoA. Tetradecanoyl-CoA + FAD <=> trans-Tetradec-2-enoyl-CoA + FADH2 (R03990, EC 1.3.3.6, 1.3.8.7, 1.3.8.8). Catalysed by acyl-CoA oxidase: MCHIJ_31890; acyl-CoA dehydrogenase: MCHIJ_02260, MCHIJ_07130, MCHIJ_08230, fadE1, MCHIJ_11840, MCHIJ_17120, fadE13, MCHIJ_28860, MCHIJ_28900, MCHIJ_29480, MCHIJ_32390, acd_2, MCHIJ_36480, MCHIJ_36990, MCHIJ_42980, MCHIJ_48080, MCHIJ_48150; long-chain-acyl-CoA dehydrogenase: fadE20.
(6) trans-Tetradec-2-enoyl-CoA <=> (S)-3-Hydroxytetradecanoyl-CoA. (S)-3-Hydroxytetradecanoyl-CoA <=> trans-Tetradec-2-enoyl-CoA + H2O (R04740, EC 4.2.1.17). Catalysed by enoyl-CoA hydratase: echA5, echA3, echA1, MCHIJ_10480, MCHIJ_17010, MCHIJ_19620, MCHIJ_20150, MCHIJ_20370, MCHIJ_20990, MCHIJ_22830, echA7, echA8, MCHIJ_25070, MCHIJ_25910, MCHIJ_28560, MCHIJ_30330, MCHIJ_41140, MCHIJ_42380, MCHIJ_44620, echA17, MCHIJ_48390; 3-hydroxyacyl-CoA dehydrogenase / enoyl-CoA hydratase / 3-hydroxybutyryl-CoA epimerase: MCHIJ_02140, MCHIJ_22220, MCHIJ_36510, MCHIJ_37010.
(7) (S)-3-Hydroxytetradecanoyl-CoA <=> 3-Oxotetradecanoyl-CoA. (S)-3-Hydroxytetradecanoyl-CoA + NAD+ <=> 3-Oxotetradecanoyl-CoA + NADH (R04739, EC 1.1.1.35). Catalysed by 3-hydroxyacyl-CoA dehydrogenase: MCHIJ_08190, MCHIJ_23550; 3-hydroxyacyl-CoA dehydrogenase / enoyl-CoA hydratase / 3-hydroxybutyryl-CoA epimerase: MCHIJ_02140, MCHIJ_22220, MCHIJ_36510, MCHIJ_37010.
(8) 3-Oxotetradecanoyl-CoA <=> Lauroyl-CoA + Acetyl-CoA. Lauroyl-CoA + Acetyl-CoA <=> CoA + 3-Oxotetradecanoyl-CoA (R03858, EC 2.3.1.16). Catalysed by acetyl-CoA acyltransferase: MCHIJ_07070, ltp1_2, MCHIJ_25850, MCHIJ_28890.
(9) Lauroyl-CoA => 2-trans-Dodecenoyl-CoA. Lauroyl-CoA + FAD <=> 2-trans-Dodecenoyl-CoA + FADH2 (R03857, EC 1.3.3.6, 1.3.8.7, 1.3.8.8). Catalysed by acyl-CoA oxidase: MCHIJ_31890; acyl-CoA dehydrogenase: MCHIJ_02260, MCHIJ_07130, MCHIJ_08230, fadE1, MCHIJ_11840, MCHIJ_17120, fadE13, MCHIJ_28860, MCHIJ_28900, MCHIJ_29480, MCHIJ_32390, acd_2, MCHIJ_36480, MCHIJ_36990, MCHIJ_42980, MCHIJ_48080, MCHIJ_48150; long-chain-acyl-CoA dehydrogenase: fadE20.
(10) 2-trans-Dodecenoyl-CoA <=> (S)-3-Hydroxydodecanoyl-CoA. (S)-3-Hydroxydodecanoyl-CoA <=> 2-trans-Dodecenoyl-CoA + H2O (R04170, EC 4.2.1.17). Catalysed by enoyl-CoA hydratase: echA5, echA3, echA1, MCHIJ_10480, MCHIJ_17010, MCHIJ_19620, MCHIJ_20150, MCHIJ_20370, MCHIJ_20990, MCHIJ_22830, echA7, echA8, MCHIJ_25070, MCHIJ_25910, MCHIJ_28560, MCHIJ_30330, MCHIJ_41140, MCHIJ_42380, MCHIJ_44620, echA17, MCHIJ_48390; 3-hydroxyacyl-CoA dehydrogenase / enoyl-CoA hydratase / 3-hydroxybutyryl-CoA epimerase: MCHIJ_02140, MCHIJ_22220, MCHIJ_36510, MCHIJ_37010.
(11) (S)-3-Hydroxydodecanoyl-CoA <=> 3-Oxododecanoyl-CoA. (S)-3-Hydroxydodecanoyl-CoA + NAD+ <=> 3-Oxododecanoyl-CoA + NADH + H+ (R04741, EC 1.1.1.35). Catalysed by 3-hydroxyacyl-CoA dehydrogenase: MCHIJ_08190, MCHIJ_23550; 3-hydroxyacyl-CoA dehydrogenase / enoyl-CoA hydratase / 3-hydroxybutyryl-CoA epimerase: MCHIJ_02140, MCHIJ_22220, MCHIJ_36510, MCHIJ_37010.
(12) 3-Oxododecanoyl-CoA <=> Decanoyl-CoA + Acetyl-CoA. Decanoyl-CoA + Acetyl-CoA <=> CoA + 3-Oxododecanoyl-CoA (R04742, EC 2.3.1.16). Catalysed by acetyl-CoA acyltransferase: MCHIJ_07070, ltp1_2, MCHIJ_25850, MCHIJ_28890.
(13) Decanoyl-CoA => trans-Dec-2-enoyl-CoA. Decanoyl-CoA + FAD <=> trans-Dec-2-enoyl-CoA + FADH2 (R04754, EC 1.3.3.6, 1.3.8.7, 1.3.8.8). Catalysed by acyl-CoA oxidase: MCHIJ_31890; acyl-CoA dehydrogenase: MCHIJ_02260, MCHIJ_07130, MCHIJ_08230, fadE1, MCHIJ_11840, MCHIJ_17120, fadE13, MCHIJ_28860, MCHIJ_28900, MCHIJ_29480, MCHIJ_32390, acd_2, MCHIJ_36480, MCHIJ_36990, MCHIJ_42980, MCHIJ_48080, MCHIJ_48150; long-chain-acyl-CoA dehydrogenase: fadE20.
(14) trans-Dec-2-enoyl-CoA <=> (S)-Hydroxydecanoyl-CoA. (S)-Hydroxydecanoyl-CoA <=> trans-Dec-2-enoyl-CoA + H2O (R04744, EC 4.2.1.17). Catalysed by enoyl-CoA hydratase: echA5, echA3, echA1, MCHIJ_10480, MCHIJ_17010, MCHIJ_19620, MCHIJ_20150, MCHIJ_20370, MCHIJ_20990, MCHIJ_22830, echA7, echA8, MCHIJ_25070, MCHIJ_25910, MCHIJ_28560, MCHIJ_30330, MCHIJ_41140, MCHIJ_42380, MCHIJ_44620, echA17, MCHIJ_48390; 3-hydroxyacyl-CoA dehydrogenase / enoyl-CoA hydratase / 3-hydroxybutyryl-CoA epimerase: MCHIJ_02140, MCHIJ_22220, MCHIJ_36510, MCHIJ_37010.
(15) (S)-Hydroxydecanoyl-CoA <=> 3-Oxodecanoyl-CoA. (S)-Hydroxydecanoyl-CoA + NAD+ <=> 3-Oxodecanoyl-CoA + NADH + H+ (R04743, EC 1.1.1.35). Catalysed by 3-hydroxyacyl-CoA dehydrogenase: MCHIJ_08190, MCHIJ_23550.
(16) 3-Oxodecanoyl-CoA <=> Octanoyl-CoA + Acetyl-CoA. Octanoyl-CoA + Acetyl-CoA <=> CoA + 3-Oxodecanoyl-CoA (R03778, EC 2.3.1.16). Catalysed by acetyl-CoA acyltransferase: MCHIJ_07070, ltp1_2, MCHIJ_25850, MCHIJ_28890.
(17) Octanoyl-CoA => trans-Oct-2-enoyl-CoA. Octanoyl-CoA + FAD <=> trans-Oct-2-enoyl-CoA + FADH2 (R03777, EC 1.3.3.6, 1.3.8.7, 1.3.8.8). Catalysed by acyl-CoA oxidase: MCHIJ_31890; acyl-CoA dehydrogenase: MCHIJ_02260, MCHIJ_07130, MCHIJ_08230, fadE1, MCHIJ_11840, MCHIJ_17120, fadE13, MCHIJ_28860, MCHIJ_28900, MCHIJ_29480, MCHIJ_32390, acd_2, MCHIJ_36480, MCHIJ_36990, MCHIJ_42980, MCHIJ_48080, MCHIJ_48150; long-chain-acyl-CoA dehydrogenase: fadE20.
(18) trans-Oct-2-enoyl-CoA <=> (S)-3-Hydroxyoctanoyl-CoA. (S)-3-Hydroxyoctanoyl-CoA <=> trans-Oct-2-enoyl-CoA + H2O (R04746, EC 4.2.1.17). Catalysed by enoyl-CoA hydratase: echA5, echA3, echA1, MCHIJ_10480, MCHIJ_17010, MCHIJ_19620, MCHIJ_20150, MCHIJ_20370, MCHIJ_20990, MCHIJ_22830, echA7, echA8, MCHIJ_25070, MCHIJ_25910, MCHIJ_28560, MCHIJ_30330, MCHIJ_41140, MCHIJ_42380, MCHIJ_44620, echA17, MCHIJ_48390; 3-hydroxyacyl-CoA dehydrogenase / enoyl-CoA hydratase / 3-hydroxybutyryl-CoA epimerase: MCHIJ_02140, MCHIJ_22220, MCHIJ_36510, MCHIJ_37010.
(19) (S)-3-Hydroxyoctanoyl-CoA <=> 3-Oxooctanoyl-CoA. (S)-3-Hydroxyoctanoyl-CoA + NAD+ <=> 3-Oxooctanoyl-CoA + NADH + H+ (R04745, EC 1.1.1.35). Catalysed by 3-hydroxyacyl-CoA dehydrogenase: MCHIJ_08190, MCHIJ_23550; 3-hydroxyacyl-CoA dehydrogenase / enoyl-CoA hydratase / 3-hydroxybutyryl-CoA epimerase: MCHIJ_02140, MCHIJ_22220, MCHIJ_36510, MCHIJ_37010.
(20) 3-Oxooctanoyl-CoA <=> Hexanoyl-CoA + Acetyl-CoA. Hexanoyl-CoA + Acetyl-CoA <=> CoA + 3-Oxooctanoyl-CoA (R04747, EC 2.3.1.16). Catalysed by acetyl-CoA acyltransferase: MCHIJ_07070, ltp1_2, MCHIJ_25850, MCHIJ_28890.
(21) Hexanoyl-CoA => trans-Hex-2-enoyl-CoA. Hexanoyl-CoA + FAD <=> trans-Hex-2-enoyl-CoA + FADH2 (R04751, EC 1.3.3.6, 1.3.8.7, 1.3.8.8). Catalysed by acyl-CoA oxidase: MCHIJ_31890; acyl-CoA dehydrogenase: MCHIJ_02260, MCHIJ_07130, MCHIJ_08230, fadE1, MCHIJ_11840, MCHIJ_17120, fadE13, MCHIJ_28860, MCHIJ_28900, MCHIJ_29480, MCHIJ_32390, acd_2, MCHIJ_36480, MCHIJ_36990, MCHIJ_42980, MCHIJ_48080, MCHIJ_48150; long-chain-acyl-CoA dehydrogenase: fadE20.
(22) trans-Hex-2-enoyl-CoA <=> (S)-Hydroxyhexanoyl-CoA. (S)-Hydroxyhexanoyl-CoA <=> trans-Hex-2-enoyl-CoA + H2O (R04749, EC 4.2.1.17). Catalysed by enoyl-CoA hydratase: echA5, echA3, echA1, MCHIJ_10480, MCHIJ_17010, MCHIJ_19620, MCHIJ_20150, MCHIJ_20370, MCHIJ_20990, MCHIJ_22830, echA7, echA8, MCHIJ_25070, MCHIJ_25910, MCHIJ_28560, MCHIJ_30330, MCHIJ_41140, MCHIJ_42380, MCHIJ_44620, echA17, MCHIJ_48390; 3-hydroxyacyl-CoA dehydrogenase / enoyl-CoA hydratase / 3-hydroxybutyryl-CoA epimerase: MCHIJ_02140, MCHIJ_22220, MCHIJ_36510, MCHIJ_37010.
(23) (S)-Hydroxyhexanoyl-CoA <=> 3-Oxohexanoyl-CoA. (S)-Hydroxyhexanoyl-CoA + NAD+ <=> 3-Oxohexanoyl-CoA + NADH + H+ (R04748, EC 1.1.1.35). Catalysed by 3-hydroxyacyl-CoA dehydrogenase: MCHIJ_08190, MCHIJ_23550; 3-hydroxyacyl-CoA dehydrogenase / enoyl-CoA hydratase / 3-hydroxybutyryl-CoA epimerase: MCHIJ_02140, MCHIJ_22220, MCHIJ_36510, MCHIJ_37010.
(24) 3-Oxohexanoyl-CoA <=> Butanoyl-CoA + Acetyl-CoA. Acetyl-CoA + Butanoyl-CoA <=> CoA + 3-Oxohexanoyl-CoA (R01177, EC 2.3.1.16, 2.3.1.9). Catalysed by acetyl-CoA C-acetyltransferase: MCHIJ_02130, fadA2 (MCHIJ_06910), fadA6 (MCHIJ_19550), MCHIJ_19690, MCHIJ_20080, MCHIJ_20890, MCHIJ_21130, MCHIJ_22210, MCHIJ_23440, MCHIJ_25090, MCHIJ_28210, MCHIJ_36500, MCHIJ_37000, MCHIJ_37900, MCHIJ_49720; acetyl-CoA acyltransferase: MCHIJ_07070, ltp1_2, MCHIJ_25850, MCHIJ_28890.
(25) Butanoyl-CoA <=> Crotonoyl-CoA. Butanoyl-CoA + FAD <=> FADH2 + Crotonoyl-CoA (R01175, EC 1.3.3.6, 1.3.8.7). Catalysed by acyl-CoA oxidase: MCHIJ_31890; acyl-CoA dehydrogenase: MCHIJ_02260, MCHIJ_07130, MCHIJ_08230, fadE1, MCHIJ_11840, MCHIJ_17120, fadE13, MCHIJ_28860, MCHIJ_28900, MCHIJ_29480, MCHIJ_32390, acd_2, MCHIJ_36480, MCHIJ_36990, MCHIJ_42980, MCHIJ_48080, MCHIJ_48150.
(26) Crotonoyl-CoA <=> (S)-3-Hydroxybutanoyl-CoA. (S)-3-Hydroxybutanoyl-CoA <=> Crotonoyl-CoA + H2O (R03026, EC 4.2.1.17). Catalysed by enoyl-CoA hydratase: echA5, echA3, echA1, MCHIJ_10480, MCHIJ_17010, MCHIJ_19620, MCHIJ_20150, MCHIJ_20370, MCHIJ_20990, MCHIJ_22830, echA7, echA8, MCHIJ_25070, MCHIJ_25910, MCHIJ_28560, MCHIJ_30330, MCHIJ_41140, MCHIJ_42380, MCHIJ_44620, echA17, MCHIJ_48390; 3-hydroxyacyl-CoA dehydrogenase / enoyl-CoA hydratase / 3-hydroxybutyryl-CoA epimerase: MCHIJ_02140, MCHIJ_22220, MCHIJ_36510, MCHIJ_37010.
(27) (S)-3-Hydroxybutanoyl-CoA <=> Acetoacetyl-CoA. (S)-3-Hydroxybutanoyl-CoA + NAD+ <=> Acetoacetyl-CoA + NADH + H+ (R01975, EC 1.1.1.35). Catalysed by 3-hydroxyacyl-CoA dehydrogenase: MCHIJ_08190, MCHIJ_23550; 3-hydroxyacyl-CoA dehydrogenase / enoyl-CoA hydratase / 3-hydroxybutyryl-CoA epimerase: MCHIJ_02140, MCHIJ_22220, MCHIJ_36510, MCHIJ_37010.
(28) Acetoacetyl-CoA <=> Acetyl-CoA. 2 Acetyl-CoA <=> CoA + Acetoacetyl-CoA (R00238, EC 2.3.1.16, 2.3.1.9). Catalysed by acetyl-CoA C-acetyltransferase: MCHIJ_02130, fadA2, fadA6, MCHIJ_19690, MCHIJ_20080, MCHIJ_20890, MCHIJ_21130, MCHIJ_22210, MCHIJ_23440, MCHIJ_25090, MCHIJ_28210, MCHIJ_36500, MCHIJ_37000, MCHIJ_37900, MCHIJ_49720; acetyl-CoA acyltransferase: MCHIJ_07070, ltp1_2, MCHIJ_25850, MCHIJ_28890.

## Reaction sequence 3
(1) Acetyl-CoA => Malonyl-CoA. ATP + Acetyl-CoA + HCO3- <=> ADP + Orthophosphate + Malonyl-CoA (R00742, EC 6.4.1.2). Catalysed by acetyl-CoA carboxylase biotin carboxyl carrier protein: MCHIJ_49770; acetyl-CoA/propionyl-CoA/long-chain acyl-CoA carboxylase, biotin carboxylase, biotin carboxyl carrier protein: MCHIJ_50410; acetyl-CoA/propionyl-CoA carboxylase carboxyl transferase subunit: MCHIJ_33620.
(2) Malonyl-CoA => Malonyl-[acyl-carrier protein]. Malonyl-CoA + Acyl-carrier protein <=> CoA + Malonyl-[acyl-carrier protein] (R01626, EC 2.3.1.39, 2.3.1.-). Catalysed by [acyl-carrier-protein] S-malonyltransferase: fabD (MCHIJ_33660); fatty acid synthase, bacteria type: MCHIJ_29780.
(3) From the substrate of step 1: Acetyl-CoA => Acetyl-[acyl-carrier protein]. Acetyl-CoA + Acyl-carrier protein <=> CoA + Acetyl-[acyl-carrier protein] (R01624, EC 2.3.1.-). Catalysed by fatty acid synthase, bacteria type: MCHIJ_29780.
(4) Acetyl-[acyl-carrier protein] + Malonyl-[acyl-carrier protein] => Acetoacetyl-[acp]. Reaction R04355 (fabF-1, MCHIJ_29780), as in step 1 of reaction sequence 1.

## Further reactions
- (6Z,9Z,12Z,15Z,18Z,21Z)-Tetracosahexaenoyl-CoA => (2E,6Z,9Z,12Z,15Z,18Z,21Z)-Tetracosaheptaenoyl-CoA. (6Z,9Z,12Z,15Z,18Z,21Z)-Tetracosahexaenoyl-CoA + Oxygen <=> (2E,6Z,9Z,12Z,15Z,18Z,21Z)-Tetracosaheptaenoyl-CoA + Hydrogen peroxide (R07934, EC 1.3.3.6). Catalysed by acyl-CoA oxidase: MCHIJ_31890.
- (6Z,9Z,12Z,15Z,18Z)-Tetracosapentaenoyl-CoA => (2E,6Z,9Z,12Z,15Z,18Z)-Tetracosahexaenoyl-CoA. (6Z,9Z,12Z,15Z,18Z)-Tetracosapentaenoyl-CoA + Oxygen <=> (2E,6Z,9Z,12Z,15Z,18Z)-Tetracosahexaenoyl-CoA + Hydrogen peroxide (R07950, EC 1.3.3.6). Catalysed by acyl-CoA oxidase: MCHIJ_31890.
- Hexadecanoic acid => Palmitoyl-CoA. ATP + Hexadecanoic acid + CoA <=> AMP + Palmitoyl-CoA + Diphosphate (R01280, EC 6.2.1.3). Catalysed by long-chain-fatty-acid---CoA ligase: MCHIJ_02060, MCHIJ_02270, fadD4 (MCHIJ_11260), MCHIJ_11410, MCHIJ_28530, fadD15 (MCHIJ_34450), MCHIJ_52290.
- Hexadecanoyl-[acp] => 3-Oxostearoyl-[acp]. Hexadecanoyl-[acp] + Malonyl-[acyl-carrier protein] <=> 3-Oxostearoyl-[acp] + Acyl-carrier protein + CO2 (R07762, EC 2.3.1.179, 2.3.1.-). Catalysed by 3-oxoacyl-[acyl-carrier-protein] synthase II: fabF-1; fatty acid synthase, bacteria type: MCHIJ_29780.
- 3-Oxostearoyl-[acp] => (3R)-3-Hydroxyoctadecanoyl-[acyl-carrier protein]. 3-Oxostearoyl-[acp] + NADPH + H+ <=> (3R)-3-Hydroxyoctadecanoyl-[acyl-carrier protein] + NADP+ (R07763, EC 1.1.1.100, 2.3.1.-). Catalysed by 3-oxoacyl-[acyl-carrier protein] reductase: MCHIJ_00140, MCHIJ_01800, MCHIJ_02250, MCHIJ_02300, fabG4, MCHIJ_08690, MCHIJ_09360, MCHIJ_11800, MCHIJ_13670, MCHIJ_19480, fabG_4, MCHIJ_21010, MCHIJ_23200, MCHIJ_27750, MCHIJ_27820, MCHIJ_28870, MCHIJ_44350, MCHIJ_51040, MCHIJ_52550; fatty acid synthase, bacteria type: MCHIJ_29780.
- (3R)-3-Hydroxyoctadecanoyl-[acyl-carrier protein] => (2E)-Octadecenoyl-[acp]. (3R)-3-Hydroxyoctadecanoyl-[acyl-carrier protein] <=> (2E)-Octadecenoyl-[acp] + H2O (R07764, EC 2.3.1.-). Catalysed by fatty acid synthase, bacteria type: MCHIJ_29780.
- (2E)-Octadecenoyl-[acp] => Octadecanoyl-[acyl-carrier protein]. (2E)-Octadecenoyl-[acp] + NADH + H+ <=> Octadecanoyl-[acyl-carrier protein] + NAD+ (R07765, EC 2.3.1.-). Catalysed by fatty acid synthase, bacteria type: MCHIJ_29780.
- Links Octadecanoyl-[acyl-carrier protein] and Oleoyl-[acyl-carrier protein]. Octadecanoyl-[acyl-carrier protein] + 2 Reduced ferredoxin + Oxygen + 2 H+ <=> Oleoyl-[acyl-carrier protein] + 2 Oxidized ferredoxin + 2 H2O (R03370, EC 1.14.19.2). Catalysed by acyl-[acyl-carrier protein] desaturase: MCHIJ_21900, MCHIJ_30150; acyl-[acyl-carrier protein] desaturase: desA2 (MCHIJ_25290).
- Hexadecanoyl-[acp] => Palmitoyl-CoA. Hexadecanoyl-[acp] + CoA <=> Palmitoyl-CoA + Acyl-carrier protein (R10700, EC 2.3.1.-). Catalysed by fatty acid synthase, bacteria type: MCHIJ_29780.
- Links Stearoyl-CoA and Oleoyl-CoA. Stearoyl-CoA + NADPH + H+ + Oxygen <=> Oleoyl-CoA + NADP+ + 2 H2O (R12048, EC 1.14.19.-). Catalysed by NADPH-dependent stearoyl-CoA 9-desaturase: MCHIJ_32250, desA3 (MCHIJ_47680), MCHIJ_49880, MCHIJ_51200; stearoyl-CoA 9-desaturase NADPH oxidoreductase: MCHIJ_47690, MCHIJ_49890, MCHIJ_51210.

This pathway is Fatty acid metabolism - Mycolicibacterium chitae.
KEGG pathway mcht01212
Class: Pathway map

## Modules complete in this genome
- beta-Oxidation, acyl-CoA synthesis (M00086)
- Fatty acid biosynthesis, initiation (M00082)
- Fatty acid biosynthesis, elongation (M00083)
- beta-Oxidation (M00087)

## Related pathways
- Citrate cycle (TCA cycle)
